One subsystem of KBase model GCF_000058485.1, a genome-scale metabolic model of Frankia alni ACN14a: 9 reactions and 6 genes.
The model file names no subsystems; reactions are grouped by the subsystem or pathway that their identifiers have in BiGG, VMH, KEGG or MetaCyc, so a group may be only a fragment of its pathway.

1. D-ribulose 5-phosphate formate-lyase (L-3,4-dihydroxybutan-2-one 4-phosphate-forming), EC 4.1.99.12
   D-Ribulose5-phosphate -> Formate + H+ + 3-4-dihydroxy-2-butanone4-phosphate  (cytosol)
   Genes: FRAAL_RS22770

2. 5-amino-6-(D-ribitylamino)uracil butanedionetransferase, EC 2.5.1.78
   4--1-D-Ribitylamino-5-aminouracil + 3-4-dihydroxy-2-butanone4-phosphate <-> 2 H2O + Phosphate + H+ + 6-7-Dimethyl-8--1-D-ribityllumazine  (cytosol)
   Genes: FRAAL_RS22765

3. 6,7-Dimethyl-8-(1-D-ribityl)lumazine:6,7-dimethyl-8-(1-D-ribityl)lumazine 2,3-butanediyltransferase, EC 2.5.1.9
   H+ + 2 6-7-Dimethyl-8--1-D-ribityllumazine -> Riboflavin + 4--1-D-Ribitylamino-5-aminouracil  (cytosol)
   Genes: FRAAL_RS22775

4. ATP:riboflavin 5'-phosphotransferase, EC 2.7.1.26
   ATP + Riboflavin <-> ADP + FMN + H+  (cytosol)
   Genes: FRAAL_RS25070

5. ATP:FMN adenylyltransferase, EC 2.7.7.2
   ATP + FMN -> PPi + FAD  (cytosol)
   Genes: FRAAL_RS25070

6. GTP 7,8-8,9-dihydrolase (diphosphate-forming), EC 3.5.4.25
   3 H2O + GTP -> PPi + Formate + 3 H+ + 2,5-Diamino-6-(5'-phosphoribosylamino)-4-pyrimidineone  (cytosol)
   Genes: FRAAL_RS22770

7. 2,5-Diamino-6-hydroxy-4-(5-phosphoribosylamino)-pyrimidine 2-aminohydrolase, EC 3.5.4.26
   H2O + H+ + 2,5-Diamino-6-(5'-phosphoribosylamino)-4-pyrimidineone -> NH3 + 5-Amino-6--5-phosphoribosylaminouracil  (cytosol)
   Genes: FRAAL_RS08140 or FRAAL_RS22780

8. 5-amino-6-(5-phosphoribitylamino)uracil:NADP+ 1'-oxidoreductase, EC 1.1.1.193
   NADP + 5-Amino-6--5-phosphoribitylaminouracil <-> NADPH + H+ + 5-Amino-6--5-phosphoribosylaminouracil  (cytosol)
   Genes: FRAAL_RS08140

9. pyrimidine phosphatase, EC 3.1.3.-, 3.1.3.104
   H2O + 5-Amino-6--5-phosphoribitylaminouracil -> Phosphate + 4--1-D-Ribitylamino-5-aminouracil  (cytosol)

Subsystem: Riboflavin metabolism